682147.3 (emmamglass/Gardnerella_Pangenome): Riboflavin metabolism
Organism: Gardnerella vaginalis AMD
4 reactions and 3 genes.
The model file names no subsystems; reactions are grouped by the subsystem or pathway that their identifiers have in BiGG, VMH, KEGG or MetaCyc, so a group may be only a fragment of its pathway.
Gene identifiers with a prefix, such as sbr:SY1_23010, appear to be sequence matches in KEGG and can belong to other species.

1. ATP:riboflavin 5'-phosphotransferase, EC 2.7.1.26
   Riboflavin + ATP ⇌ ADP + FMN  (cytosol)
   Genes: sbr:SY1_23010 or gva:HMPREF0424_0288

2. ATP:FMN adenylyltransferase, EC 2.7.7.2
   ATP + FMN → FAD + PPi  (cytosol)
   Genes: sbr:SY1_23010 or gva:HMPREF0424_0288

3. 5-amino-6-(5-phosphoribitylamino)uracil phosphatase, EC 3.1.3.-, 3.1.3.104
   5-Amino-6--5-phosphoribitylaminouracil + H2O → 4--1-D-Ribitylamino-5-aminouracil + Phosphate  (cytosol)
   Genes: lbw:C3V36_08805

4. FAD nucleotidohydrolase, EC 3.6.1.18, 3.6.1.9
   FAD + H2O → FMN + AMP + 2 H+  (cytosol)

Genes: sbr:SY1_23010, gva:HMPREF0424_0288, lbw:C3V36_08805